AGORA2 Escherichia coli KTE165: Fatty acid synthesis
Organism: Escherichia coli KTE165
133 reactions and 20 genes.

1. 10-methyl-trans-undec-2-enoyl-ACPNAD+ oxidoreductase (A-specific), EC 1.3.1.9
   10-methyl-trans-undec-2-enoyl-ACP + H+ + NADH -> 10-methyl-undecanoyl-ACP + NAD+  (cytosol)
   Genes: A31K_RS06145

2. 10-methyl-undecanoyl-ACPmalonyl-[acyl-carrier-protein] C-acyltransferase (decarboxylating), EC 2.3.1.41
   10-methyl-undecanoyl-ACP + H+ + Malonyl-[acyl-carrier protein] -> 12-methyl-3-oxo-tridecanoyl-ACP + acyl carrier protein + CO2  (cytosol)
   Genes: A31K_RS07290 and A31K_RS07310

3. 12-methyl-3-oxo-tridecanoyl-ACPNADP+ oxidoreductase, EC 1.1.1.100
   12-methyl-3-oxo-tridecanoyl-ACP + H+ + NADPH <-> 12-methyl-3-hydroxy-tridecanoyl-ACP + NADP+  (cytosol)
   Genes: A31K_RS13525 or A31K_RS03065 or A31K_RS07300 or A31K_RS09720 or A31K_RS09065

4. Fatty-acyl-ACP synthase (n-C14:0ACP), reversed
   acyl carrier protein + CO2 + H2O + Myristoyl-ACP (n-C14:0ACP) + 2 NADP+ -> Dodecanoyl-ACP (n-C12:0ACP) + 3 H+ + Malonyl-[acyl-carrier protein] + 2 NADPH  (cytosol)

5. 3-oxoacyl-[acyl-carrier-protein] synthase (n-C14:0), EC 2.3.1.41
   Dodecanoyl-ACP (n-C12:0ACP) + H+ + Malonyl-[acyl-carrier protein] -> 3-Oxotetradecanoyl-[acyl-carrier protein] + acyl carrier protein + CO2  (cytosol)
   Genes: (A31K_RS07310 and A31K_RS07290) or A31K_RS01175

6. 3-oxoacyl-[acyl-carrier-protein] reductase (n-C14:0), EC 1.1.1.100
   3-Oxotetradecanoyl-[acyl-carrier protein] + H+ + NADPH <-> (R)-3-Hydroxytetradecanoyl-[acyl-carrier protein] + NADP+  (cytosol)
   Genes: A31K_RS03065 or A31K_RS13525 or A31K_RS09720 or A31K_RS07300 or A31K_RS09065

7. 3-hydroxyacyl-[acyl-carrier-protein] dehydratase (n-C14:0), EC 4.2.1.59
   (R)-3-Hydroxytetradecanoyl-[acyl-carrier protein] -> H2O + trans-Tetradec-2-enoyl-[acyl-carrier protein]  (cytosol)

8. enoyl-[acyl-carrier-protein] reductase (NADH) (n-C14:0), EC 1.3.1.9
   H+ + NADH + trans-Tetradec-2-enoyl-[acyl-carrier protein] -> Myristoyl-ACP (n-C14:0ACP) + NAD+  (cytosol)
   Genes: A31K_RS06145

9. 3-oxoacyl-[acyl-carrier-protein] synthase (n-C16:0), EC 2.3.1.41
   H+ + Malonyl-[acyl-carrier protein] + Myristoyl-ACP (n-C14:0ACP) -> 3-Oxohexadecanoyl-[acyl-carrier protein] + acyl carrier protein + CO2  (cytosol)
   Genes: (A31K_RS07310 and A31K_RS07290) or A31K_RS01175

10. 3-oxoacyl-[acyl-carrier-protein] reductase (n-C16:0), EC 1.1.1.100
   3-Oxohexadecanoyl-[acyl-carrier protein] + H+ + NADPH <-> R-3-hydroxypalmitoyl-[acyl-carrier protein] + NADP+  (cytosol)
   Genes: A31K_RS13525 or A31K_RS03065 or A31K_RS07300 or A31K_RS09720 or A31K_RS09065

11. 3-hydroxyacyl-[acyl-carrier-protein] dehydratase (n-C16:0), EC 4.2.1.59
   R-3-hydroxypalmitoyl-[acyl-carrier protein] -> H2O + trans-Hexadec-2-enoyl-[acyl-carrier protein]  (cytosol)

12. enoyl-[acyl-carrier-protein] reductase (NADH) (n-C16:0), EC 1.3.1.9
   H+ + NADH + trans-Hexadec-2-enoyl-[acyl-carrier protein] -> NAD+ + Palmitoyl-ACP (n-C16:0ACP)  (cytosol)
   Genes: A31K_RS06145

13. 3-oxoacyl-[acyl-carrier-protein] synthase (n-C18:0), EC 2.3.1.41
   H+ + Malonyl-[acyl-carrier protein] + Palmitoyl-ACP (n-C16:0ACP) -> 3-Oxooctadecanoyl-[acyl-carrier protein] + acyl carrier protein + CO2  (cytosol)
   Genes: A31K_RS07310 and A31K_RS07290

14. 3-oxoacyl-[acyl-carrier-protein] reductase (n-C18:0), EC 1.1.1.100
   3-Oxooctadecanoyl-[acyl-carrier protein] + H+ + NADPH <-> (R)-3-Hydroxyoctadecanoyl-[acyl-carrier protein] + NADP+  (cytosol)
   Genes: A31K_RS07300 or A31K_RS09720 or A31K_RS13525 or A31K_RS03065 or A31K_RS09065

15. 3-hydroxyacyl-[acyl-carrier-protein] dehydratase (n-C18:0), EC 4.2.1.59
   (R)-3-Hydroxyoctadecanoyl-[acyl-carrier protein] -> H2O + trans-octadec-2-enoyl-[acyl-carrier protein]  (cytosol)

16. enoyl-[acyl-carrier-protein] reductase (NADH) (n-C18:0), EC 1.3.1.9
   H+ + NADH + trans-octadec-2-enoyl-[acyl-carrier protein] -> NAD+ + Octadecanoyl-ACP (n-C18:0ACP)  (cytosol)
   Genes: A31K_RS06145

17. 3-oxoacyl-[acyl-carrier-protein] synthase (n-C10:0), EC 2.3.1.41
   H+ + Malonyl-[acyl-carrier protein] + Octanoyl-ACP (n-C8:0ACP) -> 3-Oxodecanoyl-[acyl-carrier protein] + acyl carrier protein + CO2  (cytosol)
   Genes: (A31K_RS07310 and A31K_RS07290) or A31K_RS01175

18. 3-oxoacyl-[acyl-carrier-protein] reductase (n-C10:0), EC 1.1.1.100
   3-Oxodecanoyl-[acyl-carrier protein] + H+ + NADPH <-> (R)-3-Hydroxydecanoyl-[acyl-carrier protein] + NADP+  (cytosol)
   Genes: A31K_RS09065 or A31K_RS07300 or A31K_RS09720 or A31K_RS13525 or A31K_RS03065

19. 3-hydroxyacyl-[acyl-carrier-protein] dehydratase (n-C10:0), EC 4.2.1.59
   (R)-3-Hydroxydecanoyl-[acyl-carrier protein] -> H2O + trans-Dec-2-enoyl-[acyl-carrier protein]  (cytosol)

20. enoyl-[acyl-carrier-protein] reductase (NADH) (n-C10:0), EC 1.3.1.9
   H+ + NADH + trans-Dec-2-enoyl-[acyl-carrier protein] -> Decanoyl-ACP (n-C10:0ACP) + NAD+  (cytosol)
   Genes: A31K_RS06145

21. 3-oxoacyl-[acyl-carrier-protein] synthase (n-C12:0), EC 2.3.1.41
   Decanoyl-ACP (n-C10:0ACP) + H+ + Malonyl-[acyl-carrier protein] -> 3-Oxododecanoyl-[acyl-carrier protein] + acyl carrier protein + CO2  (cytosol)
   Genes: (A31K_RS07310 and A31K_RS07290) or A31K_RS01175

22. 3-oxoacyl-[acyl-carrier-protein] reductase (n-C12:0), EC 1.1.1.100
   3-Oxododecanoyl-[acyl-carrier protein] + H+ + NADPH <-> (R)-3-Hydroxydodecanoyl-[acyl-carrier protein] + NADP+  (cytosol)
   Genes: A31K_RS09065 or A31K_RS03065 or A31K_RS13525 or A31K_RS09720 or A31K_RS07300

23. 3-hydroxyacyl-[acyl-carrier-protein] dehydratase (n-C12:0), EC 4.2.1.59
   (R)-3-Hydroxydodecanoyl-[acyl-carrier protein] -> H2O + trans-Dodec-2-enoyl-[acyl-carrier protein]  (cytosol)

24. enoyl-[acyl-carrier-protein] reductase (NADH) (n-C12:0), EC 1.3.1.9
   H+ + NADH + trans-Dodec-2-enoyl-[acyl-carrier protein] -> Dodecanoyl-ACP (n-C12:0ACP) + NAD+  (cytosol)
   Genes: A31K_RS06145

25. 10-methyl-dodecanoyl-ACPmalonyl-[acyl-carrier-protein] C-acyltransferase (decarboxylating), EC 2.3.1.41
   10-methyl-dodecanoyl-ACP + H+ + Malonyl-[acyl-carrier protein] -> 12-methyl-3-oxo-tetra-decanoyl-ACP + acyl carrier protein + CO2  (cytosol)
   Genes: A31K_RS07290 and A31K_RS07310

26. 12-methyl-3-oxo-tetra-decanoyl-ACPNADP+ oxidoreductase, EC 1.1.1.100
   12-methyl-3-oxo-tetra-decanoyl-ACP + H+ + NADPH <-> 12-methyl-3-hydroxy-tetra-decanoyl-ACP + NADP+  (cytosol)
   Genes: A31K_RS09065 or A31K_RS13525 or A31K_RS03065 or A31K_RS07300 or A31K_RS09720

27. 12-methyl-3-hydroxy-tetra-decanoyl-ACP hydro-lyase, EC 4.2.1.59
   12-methyl-3-hydroxy-tetra-decanoyl-ACP -> 12-methyl-trans-tetra-dec-2-enoyl-ACP + H2O  (cytosol)

28. 12-methyl-trans-tetra-dec-2-enoyl-ACPNAD+ oxidoreductase (A-specific), EC 1.3.1.9
   12-methyl-trans-tetra-dec-2-enoyl-ACP + H+ + NADH -> 12-methyl-tetra-decanoyl-ACP + NAD+  (cytosol)
   Genes: A31K_RS06145

29. 12-methyl-tetra-decanoyl-ACPmalonyl-[acyl-carrier-protein] C-acyltransferase (decarboxylating), EC 2.3.1.41
   12-methyl-tetra-decanoyl-ACP + H+ + Malonyl-[acyl-carrier protein] -> 14-methyl-3-oxo-hexa-decanoyl-ACP + acyl carrier protein + CO2  (cytosol)
   Genes: A31K_RS07290 and A31K_RS07310

30. 14-methyl-3-oxo-hexa-decanoyl-ACPNADP+ oxidoreductase, EC 1.1.1.100
   14-methyl-3-oxo-hexa-decanoyl-ACP + H+ + NADPH <-> 14-methyl-3-hydroxy-hexa-decanoyl-ACP + NADP+  (cytosol)
   Genes: A31K_RS09065 or A31K_RS13525 or A31K_RS03065 or A31K_RS07300 or A31K_RS09720

31. 14-methyl-3-hydroxy-hexa-decanoyl-ACP hydro-lyase, EC 4.2.1.59
   14-methyl-3-hydroxy-hexa-decanoyl-ACP -> 14-methyl-trans-hexa-dec-2-enoyl-ACP + H2O  (cytosol)

32. 14-methyl-trans-hexa-dec-2-enoyl-ACPNAD+ oxidoreductase (A-specific), EC 1.3.1.9
   14-methyl-trans-hexa-dec-2-enoyl-ACP + H+ + NADH -> 14-methyl-hexa-decanoyl-ACP + NAD+  (cytosol)
   Genes: A31K_RS06145

33. 11-methyl-dodecanoyl-ACPmalonyl-[acyl-carrier-protein] C-acyltransferase (decarboxylating), EC 2.3.1.41
   11-methyl-dodecanoyl-ACP + H+ + Malonyl-[acyl-carrier protein] -> 13-methyl-3-oxo-tetra-decanoyl-ACP + acyl carrier protein + CO2  (cytosol)
   Genes: A31K_RS07310 and A31K_RS07290

34. 13-methyl-3-oxo-tetra-decanoyl-ACPNADP+ oxidoreductase, EC 1.1.1.100
   13-methyl-3-oxo-tetra-decanoyl-ACP + H+ + NADPH <-> 13-methyl-3-hydroxy-tetra-decanoyl-ACP + NADP+  (cytosol)
   Genes: A31K_RS09065 or A31K_RS09720 or A31K_RS07300 or A31K_RS03065 or A31K_RS13525

35. 13-methyl-3-hydroxy-tetra-decanoyl-ACP hydro-lyase, EC 4.2.1.59
   13-methyl-3-hydroxy-tetra-decanoyl-ACP -> 13-methyl-trans-tetra-dec-2-enoyl-ACP + H2O  (cytosol)

36. 13-methyl-trans-tetra-dec-2-enoyl-ACPNAD+ oxidoreductase (A-specific), EC 1.3.1.9
   13-methyl-trans-tetra-dec-2-enoyl-ACP + H+ + NADH -> 13-methyl-tetra-decanoyl-ACP + NAD+  (cytosol)
   Genes: A31K_RS06145

37. 13-methyl-tetra-decanoyl-ACPmalonyl-[acyl-carrier-protein] C-acyltransferase (decarboxylating), EC 2.3.1.41
   13-methyl-tetra-decanoyl-ACP + H+ + Malonyl-[acyl-carrier protein] -> 15-methyl-3-oxo-hexa-decanoyl-ACP + acyl carrier protein + CO2  (cytosol)
   Genes: A31K_RS07290 and A31K_RS07310

38. 15-methyl-3-oxo-hexa-decanoyl-ACPNADP+ oxidoreductase, EC 1.1.1.100
   15-methyl-3-oxo-hexa-decanoyl-ACP + H+ + NADPH <-> 15-methyl-3-hydroxy-hexa-decanoyl-ACP + NADP+  (cytosol)
   Genes: A31K_RS09065 or A31K_RS09720 or A31K_RS07300 or A31K_RS03065 or A31K_RS13525

39. 15-methyl-3-hydroxy-hexa-decanoyl-ACP hydro-lyase, EC 4.2.1.59
   15-methyl-3-hydroxy-hexa-decanoyl-ACP -> 15-methyl-trans-hexa-dec-2-enoyl-ACP + H2O  (cytosol)

40. 15-methyl-trans-hexa-dec-2-enoyl-ACPNAD+ oxidoreductase (A-specific), EC 1.3.1.9
   15-methyl-trans-hexa-dec-2-enoyl-ACP + H+ + NADH -> 15-methyl-hexa-decanoyl-ACP + NAD+  (cytosol)
   Genes: A31K_RS06145

41. 12-methyl-tridecanoyl-ACPmalonyl-[acyl-carrier-protein] C-acyltransferase (decarboxylating), EC 2.3.1.41
   12-methyl-tridecanoyl-ACP + H+ + Malonyl-[acyl-carrier protein] -> 14-methyl-3-oxo-pentadecanoyl-ACP + acyl carrier protein + CO2  (cytosol)
   Genes: A31K_RS07310 and A31K_RS07290

42. 14-methyl-3-oxo-pentadecanoyl-ACPNADP+ oxidoreductase, EC 1.1.1.100
   14-methyl-3-oxo-pentadecanoyl-ACP + H+ + NADPH <-> 14-methyl-3-hydroxy-pentadecanoyl-ACP + NADP+  (cytosol)
   Genes: A31K_RS09720 or A31K_RS07300 or A31K_RS03065 or A31K_RS13525 or A31K_RS09065

43. 2-methylpropionyl-ACPmalonyl-[acyl-carrier-protein] C-acyltransferase (decarboxylating), EC 2.3.1.41
   2-methylpropionyl-ACP,isobutyryl-ACP + H+ + Malonyl-[acyl-carrier protein] -> 4-methyl-3-oxo-pentanoyl-ACP + acyl carrier protein + CO2  (cytosol)
   Genes: A31K_RS07310 and A31K_RS07290

44. 4-methyl-3-oxo-pentanoyl-ACPNADP+ oxidoreductase, EC 1.1.1.100
   4-methyl-3-oxo-pentanoyl-ACP + H+ + NADPH <-> 4-methyl-3-hydroxy-pentanoyl-ACP + NADP+  (cytosol)
   Genes: A31K_RS09065 or A31K_RS07300 or A31K_RS09720 or A31K_RS13525 or A31K_RS03065

45. 3-methylbutanoyl-ACPmalonyl-[acyl-carrier-protein] C-acyltransferase (decarboxylating), EC 2.3.1.41
   3-methylbutanoyl-ACP,isovaleryl-ACP + H+ + Malonyl-[acyl-carrier protein] -> 5-methyl-3-oxo-hexanoyl-ACP + acyl carrier protein + CO2  (cytosol)
   Genes: A31K_RS07310 and A31K_RS07290

46. 5-methyl-3-oxo-hexanoyl-ACPNADP+ oxidoreductase, EC 1.1.1.100
   5-methyl-3-oxo-hexanoyl-ACP + H+ + NADPH <-> 5-methyl-3-hydroxy-hexanoyl-ACP + NADP+  (cytosol)
   Genes: A31K_RS07300 or A31K_RS09720 or A31K_RS13525 or A31K_RS03065 or A31K_RS09065

47. 5-methyl-3-hydroxy-hexanoyl-ACP hydro-lyase, EC 4.2.1.59
   5-methyl-3-hydroxy-hexanoyl-ACP -> 5-methyl-trans-hex-2-enoyl-ACP + H2O  (cytosol)

48. 5-methyl-trans-hex-2-enoyl-ACPNAD+ oxidoreductase (A-specific), EC 1.3.1.9
   5-methyl-trans-hex-2-enoyl-ACP + H+ + NADH -> 5-methyl-hexanoyl-ACP + NAD+  (cytosol)
   Genes: A31K_RS06145

49. 5-methyl-hexanoyl-ACPmalonyl-[acyl-carrier-protein] C-acyltransferase (decarboxylating), EC 2.3.1.41
   5-methyl-hexanoyl-ACP + H+ + Malonyl-[acyl-carrier protein] -> 7-methyl-3-oxo-octanoyl-ACP + acyl carrier protein + CO2  (cytosol)
   Genes: A31K_RS07290 and A31K_RS07310

50. 7-methyl-3-oxo-octanoyl-ACPNADP+ oxidoreductase, EC 1.1.1.100
   7-methyl-3-oxo-octanoyl-ACP + H+ + NADPH <-> 7-methyl-3-hydroxy-octanoyl-ACP + NADP+  (cytosol)
   Genes: A31K_RS03065 or A31K_RS13525 or A31K_RS09720 or A31K_RS07300 or A31K_RS09065

51. 7-methyl-3-hydroxy-octanoyl-ACP hydro-lyase, EC 4.2.1.59
   7-methyl-3-hydroxy-octanoyl-ACP -> 7-methyl-trans-oct-2-enoyl-ACP + H2O  (cytosol)

52. 7-methyl-trans-oct-2-enoyl-ACPNAD+ oxidoreductase (A-specific), EC 1.3.1.9
   7-methyl-trans-oct-2-enoyl-ACP + H+ + NADH -> 7-methyl-octanoyl-ACP + NAD+  (cytosol)
   Genes: A31K_RS06145

53. 7-methyl-octanoyl-ACPmalonyl-[acyl-carrier-protein] C-acyltransferase (decarboxylating), EC 2.3.1.41
   7-methyl-octanoyl-ACP + H+ + Malonyl-[acyl-carrier protein] -> 9-methyl-3-oxo-decanoyl-ACP + acyl carrier protein + CO2  (cytosol)
   Genes: A31K_RS07290 and A31K_RS07310

54. 9-methyl-3-oxo-decanoyl-ACPNADP+ oxidoreductase, EC 1.1.1.100
   9-methyl-3-oxo-decanoyl-ACP + H+ + NADPH <-> 9-methyl-3-hydroxy-decanoyl-ACP + NADP+  (cytosol)
   Genes: A31K_RS13525 or A31K_RS03065 or A31K_RS07300 or A31K_RS09720 or A31K_RS09065

55. 9-methyl-3-hydroxy-decanoyl-ACP hydro-lyase, EC 4.2.1.59
   9-methyl-3-hydroxy-decanoyl-ACP -> 9-methyl-trans-dec-2-enoyl-ACP + H2O  (cytosol)

56. 9-methyl-trans-dec-2-enoyl-ACPNAD+ oxidoreductase (A-specific), EC 1.3.1.9
   9-methyl-trans-dec-2-enoyl-ACP + H+ + NADH -> 9-methyl-decanoyl-ACP + NAD+  (cytosol)
   Genes: A31K_RS06145

57. 9-methyl-decanoyl-ACPmalonyl-[acyl-carrier-protein] C-acyltransferase (decarboxylating), EC 2.3.1.41
   9-methyl-decanoyl-ACP + H+ + Malonyl-[acyl-carrier protein] -> 11-methyl-3-oxo-dodecanoyl-ACP + acyl carrier protein + CO2  (cytosol)
   Genes: A31K_RS07290 and A31K_RS07310

58. 11-methyl-3-oxo-dodecanoyl-ACPNADP+ oxidoreductase, EC 1.1.1.100
   11-methyl-3-oxo-dodecanoyl-ACP + H+ + NADPH <-> 11-methyl-3-hydroxy-dodecanoyl-ACP + NADP+  (cytosol)
   Genes: A31K_RS09065 or A31K_RS13525 or A31K_RS03065 or A31K_RS07300 or A31K_RS09720

59. 11-methyl-3-hydroxy-dodecanoyl-ACP hydro-lyase, EC 4.2.1.59
   11-methyl-3-hydroxy-dodecanoyl-ACP -> 11-methyl-trans-dodec-2-enoyl-ACP + H2O  (cytosol)

60. 11-methyl-trans-dodec-2-enoyl-ACPNAD+ oxidoreductase (A-specific), EC 1.3.1.9
   11-methyl-trans-dodec-2-enoyl-ACP + H+ + NADH -> 11-methyl-dodecanoyl-ACP + NAD+  (cytosol)
   Genes: A31K_RS06145

61. 4-methyl-3-oxo-hexanoyl-ACPmalonyl-[acyl-carrier-protein] C-acyltransferase (decarboxylating), EC 2.3.1.41
   2-methylbutanoyl-ACP,2-methylbutyryl-ACP + H+ + Malonyl-[acyl-carrier protein] -> 4-methyl-3-oxo-hexanoyl-ACP + acyl carrier protein + CO2  (cytosol)
   Genes: A31K_RS07310 and A31K_RS07290

62. 4-methyl-3-oxo-hexanoyl-ACPNADP+ oxidoreductase, EC 1.1.1.100
   4-methyl-3-oxo-hexanoyl-ACP + H+ + NADPH <-> 4-methyl-3-hydroxy-hexanoyl-ACP + NADP+  (cytosol)
   Genes: A31K_RS09065 or A31K_RS03065 or A31K_RS13525 or A31K_RS09720 or A31K_RS07300

63. 4-methyl-3-hydroxy-hexanoyl-ACP hydro-lyase, EC 4.2.1.59
   4-methyl-3-hydroxy-hexanoyl-ACP -> 4-methyl-trans-hex-2-enoyl-ACP + H2O  (cytosol)

64. 4-methyl-trans-hex-2-enoyl-ACPNAD+ oxidoreductase (A-specific), EC 1.3.1.9
   4-methyl-trans-hex-2-enoyl-ACP + H+ + NADH -> 4-methyl-hexanoyl-ACP + NAD+  (cytosol)
   Genes: A31K_RS06145

65. 4-methyl-hexanoyl-ACPmalonyl-[acyl-carrier-protein] C-acyltransferase (decarboxylating), EC 2.3.1.41
   4-methyl-hexanoyl-ACP + H+ + Malonyl-[acyl-carrier protein] -> 6-methyl-3-oxo-octanoyl-ACP + acyl carrier protein + CO2  (cytosol)
   Genes: A31K_RS07290 and A31K_RS07310

66. 6-methyl-3-oxo-octanoyl-ACPNADP+ oxidoreductase, EC 1.1.1.100
   6-methyl-3-oxo-octanoyl-ACP + H+ + NADPH <-> 6-methyl-3-hydroxy-octanoyl-ACP + NADP+  (cytosol)
   Genes: A31K_RS07300 or A31K_RS09720 or A31K_RS13525 or A31K_RS03065 or A31K_RS09065

67. 6-methyl-3-hydroxy-octanoyl-ACP hydro-lyase, EC 4.2.1.59
   6-methyl-3-hydroxy-octanoyl-ACP -> 6-methyl-trans-oct-2-enoyl-ACP + H2O  (cytosol)

68. 6-methyl-trans-oct-2-enoyl-ACPNAD+ oxidoreductase (A-specific), EC 1.3.1.9
   6-methyl-trans-oct-2-enoyl-ACP + H+ + NADH -> 6-methyl-octanoyl-ACP + NAD+  (cytosol)
   Genes: A31K_RS06145

69. 6-methyl-octanoyl-ACPmalonyl-[acyl-carrier-protein] C-acyltransferase (decarboxylating), EC 2.3.1.41
   6-methyl-octanoyl-ACP + H+ + Malonyl-[acyl-carrier protein] -> 8-methyl-3-oxo-decanoyl-ACP + acyl carrier protein + CO2  (cytosol)
   Genes: A31K_RS07290 and A31K_RS07310

70. 8-methyl-3-oxo-decanoyl-ACPNADP+ oxidoreductase, EC 1.1.1.100
   8-methyl-3-oxo-decanoyl-ACP + H+ + NADPH <-> 8-methyl-3-hydroxy-decanoyl-ACP + NADP+  (cytosol)
   Genes: A31K_RS13525 or A31K_RS03065 or A31K_RS07300 or A31K_RS09720 or A31K_RS09065

71. 8-methyl-3-hydroxy-decanoyl-ACP hydro-lyase, EC 4.2.1.59
   8-methyl-3-hydroxy-decanoyl-ACP -> 8-methyl-trans-dec-2-enoyl-ACP + H2O  (cytosol)

72. 8-methyl-trans-dec-2-enoyl-ACPNAD+ oxidoreductase (A-specific), EC 1.3.1.9
   8-methyl-trans-dec-2-enoyl-ACP + H+ + NADH -> 8-methyl-decanoyl-ACP + NAD+  (cytosol)
   Genes: A31K_RS06145

73. 8-methyl-decanoyl-ACPmalonyl-[acyl-carrier-protein] C-acyltransferase (decarboxylating), EC 2.3.1.41
   8-methyl-decanoyl-ACP + H+ + Malonyl-[acyl-carrier protein] -> 10-methyl-3-oxo-dodecanoyl-ACP + acyl carrier protein + CO2  (cytosol)
   Genes: A31K_RS07310 and A31K_RS07290

74. 10-methyl-3-oxo-dodecanoyl-ACPNADP+ oxidoreductase, EC 1.1.1.100
   10-methyl-3-oxo-dodecanoyl-ACP + H+ + NADPH <-> 10-methyl-3-hydroxy-dodecanoyl-ACP + NADP+  (cytosol)
   Genes: A31K_RS09065 or A31K_RS09720 or A31K_RS07300 or A31K_RS03065 or A31K_RS13525

75. 10-methyl-3-hydroxy-dodecanoyl-ACP hydro-lyase, EC 4.2.1.59
   10-methyl-3-hydroxy-dodecanoyl-ACP -> 10-methyl-trans-dodec-2-enoyl-ACP + H2O  (cytosol)

76. 10-methyl-trans-dodec-2-enoyl-ACPNAD+ oxidoreductase (A-specific), EC 1.3.1.9
   10-methyl-trans-dodec-2-enoyl-ACP + H+ + NADH -> 10-methyl-dodecanoyl-ACP + NAD+  (cytosol)
   Genes: A31K_RS06145

77. 4-methyl-pentanoyl-ACPmalonyl-[acyl-carrier-protein] C-acyltransferase (decarboxylating), EC 2.3.1.41
   4-methyl-pentanoyl-ACP + H+ + Malonyl-[acyl-carrier protein] -> 6-methyl-3-oxo-heptanoyl-ACP + acyl carrier protein + CO2  (cytosol)
   Genes: A31K_RS07310 and A31K_RS07290

78. 6-methyl-3-oxo-heptanoyl-ACPNADP+ oxidoreductase, EC 1.1.1.100
   6-methyl-3-oxo-heptanoyl-ACP + H+ + NADPH <-> 6-methyl-3-hydroxy-heptanoyl-ACP + NADP+  (cytosol)
   Genes: A31K_RS09720 or A31K_RS07300 or A31K_RS03065 or A31K_RS13525 or A31K_RS09065

79. 3-oxoacyl-[acyl-carrier-protein] synthase (n-C6:0), EC 2.3.1.41
   Butyryl-ACP (n-C4:0ACP) + H+ + Malonyl-[acyl-carrier protein] -> 3-Oxohexanoyl-[acyl-carrier protein] + acyl carrier protein + CO2  (cytosol)
   Genes: (A31K_RS07310 and A31K_RS07290) or A31K_RS01175

80. 3-oxoacyl-[acyl-carrier-protein] reductase (n-C6:0), EC 1.1.1.100
   3-Oxohexanoyl-[acyl-carrier protein] + H+ + NADPH <-> (R)-3-Hydroxyhexanoyl-[acyl-carrier protein] + NADP+  (cytosol)
   Genes: A31K_RS09065 or A31K_RS07300 or A31K_RS09720 or A31K_RS13525 or A31K_RS03065

81. 3-hydroxyacyl-[acyl-carrier-protein] dehydratase (n-C6:0), EC 4.2.1.59
   (R)-3-Hydroxyhexanoyl-[acyl-carrier protein] -> H2O + trans-Hex-2-enoyl-[acyl-carrier protein]  (cytosol)

82. enoyl-[acyl-carrier-protein] reductase (NADH) (n-C6:0), EC 1.3.1.9
   H+ + NADH + trans-Hex-2-enoyl-[acyl-carrier protein] -> Hexanoyl-ACP (n-C6:0ACP) + NAD+  (cytosol)
   Genes: A31K_RS06145

83. 3-oxoacyl-[acyl-carrier-protein] synthase (n-C8:0), EC 2.3.1.41
   H+ + Hexanoyl-ACP (n-C6:0ACP) + Malonyl-[acyl-carrier protein] -> 3-Oxooctanoyl-[acyl-carrier protein] + acyl carrier protein + CO2  (cytosol)
   Genes: (A31K_RS07290 and A31K_RS07310) or A31K_RS01175

84. 3-oxoacyl-[acyl-carrier-protein] reductase (n-C8:0), EC 1.1.1.100
   3-Oxooctanoyl-[acyl-carrier protein] + H+ + NADPH <-> (R)-3-Hydroxyoctanoyl-[acyl-carrier protein] + NADP+  (cytosol)
   Genes: A31K_RS13525 or A31K_RS03065 or A31K_RS07300 or A31K_RS09720 or A31K_RS09065

85. 3-hydroxyacyl-[acyl-carrier-protein] dehydratase (n-C8:0), EC 4.2.1.59
   (R)-3-Hydroxyoctanoyl-[acyl-carrier protein] -> H2O + trans-Oct-2-enoyl-[acyl-carrier protein]  (cytosol)

86. enoyl-[acyl-carrier-protein] reductase (NADH) (n-C8:0), EC 1.3.1.9
   H+ + NADH + trans-Oct-2-enoyl-[acyl-carrier protein] -> NAD+ + Octanoyl-ACP (n-C8:0ACP)  (cytosol)
   Genes: A31K_RS06145

87. 6-methyl-heptanoyl-ACPmalonyl-[acyl-carrier-protein] C-acyltransferase (decarboxylating), EC 2.3.1.41
   6-methyl-heptanoyl-ACP + H+ + Malonyl-[acyl-carrier protein] -> 8-methyl-3-oxo-nonanoyl-ACP + acyl carrier protein + CO2  (cytosol)
   Genes: A31K_RS07290 and A31K_RS07310

88. 8-methyl-3-oxo-nonanoyl-ACPNADP+ oxidoreductase, EC 1.1.1.100
   8-methyl-3-oxo-nonanoyl-ACP + H+ + NADPH <-> 8-methyl-3-hydroxy-nonanoyl-ACP + NADP+  (cytosol)
   Genes: A31K_RS09065 or A31K_RS09720 or A31K_RS07300 or A31K_RS03065 or A31K_RS13525

89. 8-methyl-nonanoyl-ACPmalonyl-[acyl-carrier-protein] C-acyltransferase (decarboxylating), EC 2.3.1.41
   8-methyl-nonanoyl-ACP + H+ + Malonyl-[acyl-carrier protein] -> 10-methyl-3-oxo-undecanoyl-ACP + acyl carrier protein + CO2  (cytosol)
   Genes: A31K_RS07290 and A31K_RS07310

90. 10-methyl-3-oxo-undecanoyl-ACPNADP+ oxidoreductase, EC 1.1.1.100
   10-methyl-3-oxo-undecanoyl-ACP + H+ + NADPH <-> 10-methyl-3-hydroxy-undecanoyl-ACP + NADP+  (cytosol)
   Genes: A31K_RS03065 or A31K_RS13525 or A31K_RS09720 or A31K_RS07300 or A31K_RS09065

91. beta-ketoacyl-ACP synthase, EC 2.3.1.41
   Acetyl-ACP + H+ + Malonyl-[acyl-carrier protein] -> acyl carrier protein + Acetoacetyl-ACP + CO2  (cytosol)
   Genes: (A31K_RS07290 and A31K_RS07310) or A31K_RS01175

92. 3-oxoacyl-[acyl-carrier-protein] reductase (n-C4:0), EC 1.1.1.100
   Acetoacetyl-ACP + H+ + NADPH <-> (3R)-3-Hydroxyacyl-[acyl-carrier protein] + NADP+  (cytosol)
   Genes: A31K_RS09065 or A31K_RS09720 or A31K_RS07300 or A31K_RS03065 or A31K_RS13525

93. 3-hydroxyacyl-[acyl-carrier-protein] dehydratase (n-C4:0), EC 4.2.1.59
   (3R)-3-Hydroxyacyl-[acyl-carrier protein] -> But-2-enoyl-[acyl-carrier protein] + H2O  (cytosol)

94. enoyl-[acyl-carrier-protein] reductase (NADH) (n-C4:0), EC 1.3.1.9
   But-2-enoyl-[acyl-carrier protein] + H+ + NADH -> Butyryl-ACP (n-C4:0ACP) + NAD+  (cytosol)
   Genes: A31K_RS06145

95. 12-methyl-trans-tridec-2-enoyl-ACPNAD+ oxidoreductase (A-specific), EC 1.3.1.9
   12-methyl-trans-tridec-2-enoyl-ACP + H+ + NADH -> 12-methyl-tridecanoyl-ACP + NAD+  (cytosol)
   Genes: A31K_RS06145

96. 14-methyl-trans-pentadec-2-enoyl-ACPNAD+ oxidoreductase (A-specific), EC 1.3.1.9
   14-methyl-trans-pentadec-2-enoyl-ACP + H+ + NADH -> 14-methyl-pentadecanoyl-ACP + NAD+  (cytosol)
   Genes: A31K_RS06145

97. 4-methyl-trans-pent-2-enoyl-ACPNAD+ oxidoreductase (A-specific), EC 1.3.1.9
   4-methyl-trans-pent-2-enoyl-ACP + H+ + NADH -> 4-methyl-pentanoyl-ACP + NAD+  (cytosol)
   Genes: A31K_RS06145

98. 6-methyl-trans-hept-2-enoyl-ACPNAD+ oxidoreductase (A-specific), EC 1.3.1.9
   6-methyl-trans-hept-2-enoyl-ACP + H+ + NADH -> 6-methyl-heptanoyl-ACP + NAD+  (cytosol)
   Genes: A31K_RS06145

99. 8-methyl-trans-non-2-enoyl-ACPNAD+ oxidoreductase (A-specific), EC 1.3.1.9
   8-methyl-trans-non-2-enoyl-ACP + H+ + NADH -> 8-methyl-nonanoyl-ACP + NAD+  (cytosol)
   Genes: A31K_RS06145

100. 3-hydroxyacyl-CoA dehydratase (3-hydroxyisobutyryl-CoA), EC 4.2.1.17
   2-Methylprop-2-enoyl-CoA + H2O -> (S)-3-Hydroxyisobutyryl-CoA  (cytosol)
   Genes: A31K_RS15475 or WP_001059068.1 or A31K_RS01090 or WP_001606696.1

101. 3-hydroxyacyl-CoA ((R)-3-hydroxybutanoyl-CoA), EC 4.2.1.55
   (R)-3-hydroxybutanoyl-CoA(4-) <-> crotonoyl-CoA(4-) + H2O  (cytosol)
   Genes: A31K_RS14445 or A31K_RS13535

102. 3-hydroxyacyl-CoA dehydratase (3-hydroxybutanoyl-CoA), EC 4.2.1.17
   (S)-3-hydroxybutanoyl-CoA(4-) <-> crotonoyl-CoA(4-) + H2O  (cytosol)
   Genes: A31K_RS01090 or WP_001606696.1 or A31K_RS15475 or WP_001059068.1

103. 2-Methylprop-2-enoyl-CoA (2-Methylbut-2-enoyl-CoA), EC 4.2.1.17
   2-methylcrotonoyl-CoA(4-) + H2O <-> (2S,3S)-3-hydroxy-2-methylbutanoyl-CoA(4-)  (cytosol)
   Genes: WP_001059068.1 or A31K_RS15475 or WP_001606696.1 or A31K_RS01090

104. 3-hydroxyacyl-CoA dehydrogenase (2-Methylacetoacetyl-CoA), EC 1.1.1.35
   (2S,3S)-3-hydroxy-2-methylbutanoyl-CoA(4-) + NAD+ <-> 2-methylacetoacetyl-CoA(4-) + H+ + NADH  (cytosol)
   Genes: ((A31K_RS15475 or A31K_RS01090) and unknown gene) or (A31K_RS01090 or A31K_RS15475)

105. Fatty-Acid- Coenzyme A Ligase (Tetradecanoate), EC 6.2.1.3
   ATP + CoA + tetradecanoate (n-C14:0) -> AMP + Diphosphate + Tetradecanoyl-CoA (n-C14:0CoA)  (cytosol)
   Genes: A31K_RS04255 or WP_001295492.1

106. C160 Fatty Acid Activation, EC 6.2.1.3
   ATP + CoA + Hexadecanoate (n-C16:0) -> AMP + Palmitoyl-CoA (n-C16:0CoA) + Diphosphate  (cytosol)
   Genes: A31K_RS04255 or WP_001295492.1

107. Fatty-Acid- Coenzyme A Ligase (Hexadecenoate)
   ATP + CoA + Hexadecenoate (n-C16:1) <-> AMP + Hexadecenoyl-CoA (n-C16:1CoA) + Diphosphate  (cytosol)
   Genes: WP_001295492.1 or A31K_RS04255

108. C180 Fatty Acid Activation, EC 6.2.1.3
   ATP + CoA + octadecanoate (n-C18:0) -> AMP + Diphosphate + Stearoyl-CoA (n-C18:0CoA)  (cytosol)
   Genes: A31K_RS04255 or WP_001295492.1

109. C181 Fatty Acid Activation, EC 6.2.1.3
   ATP + CoA + octadecenoate (n-C18:1) -> AMP + Octadecenoyl-CoA (n-C18:1CoA) + Diphosphate  (cytosol)
   Genes: A31K_RS04255 or WP_001295492.1

110. fatty-acid--CoA ligase (ANTEISO15), EC 6.2.1.3
   ATP + CoA + Fatty acid (Anteiso-C15:0) <-> fa4coa,Anteiso-C15:0 CoA Anteisopentadecanoyl-CoA + AMP + Diphosphate  (cytosol)
   Genes: A31K_RS04255 or WP_001295492.1

111. fatty-acid--CoA ligase (ANTEISO17), EC 6.2.1.3
   ATP + CoA + Fatty acid (Anteiso-C17:0) <-> fa12coa,Anteiso-C17:0 CoA Anteisoheptadecanoyl-CoA + AMP + Diphosphate  (cytosol)
   Genes: WP_001295492.1 or A31K_RS04255

112. fatty-acid--CoA ligase (ISO14), EC 6.2.1.3
   ATP + CoA + Fatty acid (Iso-C14:0) <-> AMP + fa1coa,Iso-C14:0 CoA Isotetradecanoyl-CoA + Diphosphate  (cytosol)
   Genes: WP_001295492.1 or A31K_RS04255

113. fatty-acid--CoA ligase (ISO15), EC 6.2.1.3
   ATP + CoA + Fatty acid (Iso-C15:0) <-> AMP + fa3coa,Iso-C15:0 CoA Isopentadecanoyl-CoA + Diphosphate  (cytosol)
   Genes: WP_001295492.1 or A31K_RS04255

114. fatty-acid--CoA ligase (ISO16), EC 6.2.1.3
   ATP + CoA + Fatty acid (iso-C16:0) <-> AMP + fa6coa,Iso-C16:0 CoA Isohexadecanoyl-CoA + Diphosphate  (cytosol)
   Genes: WP_001295492.1 or A31K_RS04255

115. fatty-acid--CoA ligase (ISO17), EC 6.2.1.3
   ATP + CoA + Fatty acid (Iso-C17:0) <-> AMP + fa11coa, Iso-C17:0 CoA Isoheptadecanoyl-CoA + Diphosphate  (cytosol)
   Genes: WP_001295492.1 or A31K_RS04255

116. 3-hydroxyacyl-CoA dehydrogenase (acetoacetyl-CoA), EC 1.1.1.35
   Acetoacetyl-CoA + H+ + NADH <-> (S)-3-hydroxybutanoyl-CoA(4-) + NAD+  (cytosol)
   Genes: ((A31K_RS01090 or A31K_RS15475) and unknown gene) or (A31K_RS15475 or A31K_RS01090)

117. 3-hydroxyacyl-CoA dehydrogenase (3-oxohexanoyl-CoA), EC 1.1.1.35
   3-Oxohexanoyl-CoA + H+ + NADH <-> (S)-3-Hydroxyhexanoyl-CoA + NAD+  (cytosol)
   Genes: ((A31K_RS01090 or A31K_RS15475) and unknown gene) or (A31K_RS15475 or A31K_RS01090)

118. 3-hydroxyacyl-CoA dehydrogenase (3-oxooctanoyl-CoA), EC 1.1.1.35
   3-Oxooctanoyl-CoA + H+ + NADH <-> (S)-3-Hydroxyoctanoyl-CoA + NAD+  (cytosol)
   Genes: (unknown gene and (A31K_RS15475 or A31K_RS01090)) or (A31K_RS15475 or A31K_RS01090)

119. 3-hydroxyacyl-CoA dehydratase (3-hydroxyoctanoyl-CoA), EC 4.2.1.17
   (S)-3-Hydroxyoctanoyl-CoA <-> H2O + trans-Oct-2-enoyl-CoA  (cytosol)
   Genes: WP_001606696.1 or A31K_RS01090 or WP_001059068.1 or A31K_RS15475

120. 3-hydroxyacyl-CoA dehydrogenase (3-oxodecanoyl-CoA), EC 1.1.1.35
   3-Oxodecanoyl-CoA + H+ + NADH <-> (S)-3-Hydroxydecanoyl-CoA + NAD+  (cytosol)
   Genes: ((A31K_RS15475 or A31K_RS01090) and unknown gene) or (A31K_RS01090 or A31K_RS15475)

121. 3-hydroxyacyl-CoA dehydratase (3-hydroxydecanoyl-CoA), EC 4.2.1.17
   (S)-3-Hydroxydecanoyl-CoA <-> trans-Dec-2-enoyl-CoA + H2O  (cytosol)
   Genes: WP_001059068.1 or A31K_RS15475 or WP_001606696.1 or A31K_RS01090

122. 3-hydroxyacyl-CoA dehydrogenase (3-oxododecanoyl-CoA), EC 1.1.1.35
   3-Oxododecanoyl-CoA + H+ + NADH <-> (S)-3-Hydroxydodecanoyl-CoA + NAD+  (cytosol)
   Genes: ((A31K_RS01090 or A31K_RS15475) and unknown gene) or (A31K_RS15475 or A31K_RS01090)

123. 3-hydroxyacyl-CoA dehydratase (3-hydroxydodecanoyl-CoA), EC 4.2.1.17
   (S)-3-Hydroxydodecanoyl-CoA <-> trans-Dodec-2-enoyl-CoA + H2O  (cytosol)
   Genes: A31K_RS01090 or WP_001606696.1 or A31K_RS15475 or WP_001059068.1

124. 3-hydroxyacyl-CoA dehydrogenase (3-oxotetradecanoyl-CoA), EC 1.1.1.35
   3-Oxotetradecanoyl-CoA + H+ + NADH <-> (S)-3-Hydroxytetradecanoyl-CoA + NAD+  (cytosol)
   Genes: (unknown gene and (A31K_RS01090 or A31K_RS15475)) or (A31K_RS01090 or A31K_RS15475)

125. 3-hydroxyacyl-CoA dehydratase (3-hydroxytetradecanoyl-CoA), EC 4.2.1.17
   (S)-3-Hydroxytetradecanoyl-CoA <-> H2O + trans-Tetradec-2-enoyl-CoA  (cytosol)
   Genes: WP_001606696.1 or A31K_RS01090 or WP_001059068.1 or A31K_RS15475

126. 3-hydroxyacyl-CoA dehydrogenase (3-oxohexadecanoyl-CoA), EC 1.1.1.35
   3-oxopalmitoyl-CoA(4-) + H+ + NADH <-> (S)-3-Hydroxyhexadecanoyl-CoA + NAD+  (cytosol)
   Genes: ((A31K_RS01090 or A31K_RS15475) and unknown gene) or (A31K_RS15475 or A31K_RS01090)

127. 3-hydroxyacyl-CoA dehydratase (3-hydroxyhexadecanoyl-CoA), EC 4.2.1.17
   (S)-3-Hydroxyhexadecanoyl-CoA <-> H2O + trans-Hexadec-2-enoyl-CoA  (cytosol)
   Genes: WP_001059068.1 or A31K_RS15475 or WP_001606696.1 or A31K_RS01090

128. 3-hydroxyadipyl-CoA dehydrogenase (NADH), EC 1.1.1.35
   (3S)-3-Hydroxyadipyl-CoA + NAD+ -> H+ + NADH + 3-Oxoadipyl-CoA  (cytosol)
   Genes: (unknown gene and (A31K_RS15475 or A31K_RS01090)) or (A31K_RS15475 or A31K_RS01090)

129. Palmitoyl Coenzyme A Hydrolase
   docosanoylcoa + H2O <-> CoA + Behenic acid + H+  (cytosol)
   Genes: A31K_RS10920 or A31K_RS02005 or WP_001607732.1

130. Palmitoyl Coenzyme A Hydrolase, EC 3.1.2.2
   H2O + tetracosanoyl-CoA (n-C24:0CoA) <-> CoA + H+ + lignocerate  (cytosol)
   Genes: A31K_RS10920 or A31K_RS02005 or WP_001607732.1

131. RE3237
   H2O + nervonyl coenzyme A <-> CoA + H+ + nervonate  (cytosol)
   Genes: WP_001607732.1 or A31K_RS10920 or A31K_RS02005

132. RE3238
   11-cis-eicosenoyl-CoA + H2O <-> Eicosenoic acid + CoA + H+  (cytosol)
   Genes: WP_001607732.1 or A31K_RS02005 or A31K_RS10920

133. RE3239
   cis-13-docosenoyl-CoA + H2O <-> CoA + docosenoic acid (C22:1) + H+  (cytosol)
   Genes: A31K_RS10920 or A31K_RS02005 or WP_001607732.1

Genes: A31K_RS09065, A31K_RS07300, A31K_RS09720, A31K_RS13525, A31K_RS03065, A31K_RS07310, A31K_RS07290, A31K_RS01175, A31K_RS06145, A31K_RS01090, WP_001606696.1, A31K_RS15475, WP_001059068.1, A31K_RS14445, A31K_RS13535, A31K_RS04255, WP_001295492.1, A31K_RS10920, A31K_RS02005, WP_001607732.1